One subsystem of iCN718 strain model 470.1738, a genome-scale metabolic model of Acinetobacter baumannii strain 470.1738: 8 reactions and 7 genes.

1. Aspartate carbamoyltransferase, EC 2.1.3.2
   L-Aspartate + Carbamoyl phosphate ⇌ N-Carbamoyl-L-aspartate + H+ + Phosphate  (cytosol)
   Genes: ABAYE2578

2. DHR_1
   N-Carbamoyl-L-aspartate ⇌ (S)-Dihydroorotate + H2O + H+  (cytosol)
   Genes: ABAYE0128

3. Dihydoorotic acid dehydrogenase (quinone8)
   (S)-Dihydroorotate + Ubiquinone-8 → Orotate C5H3N2O4 + Ubiquinol-8  (cytosol)
   Genes: ABAYE1278

4. Orotate phosphoribosyltransferase, EC 2.4.2.10
   Orotidine 5'-phosphate + Diphosphate ⇌ Orotate C5H3N2O4 + 5-Phospho-alpha-D-ribose 1-diphosphate  (cytosol)
   Genes: ABAYE0144

5. Dihydroorotic acid (menaquinone-8)
   (S)-Dihydroorotate + Menaquinone 8 → Menaquinol 8 + Orotate C5H3N2O4  (cytosol)
   Genes: ABAYE1278

6. Orotidine-5'-phosphate decarboxylase, EC 4.1.1.23
   H+ + Orotidine 5'-phosphate → CO2 + UMP C9H11N2O9P  (cytosol)
   Genes: ABAYE2058

7. Nucleoside-diphosphate kinase (ATP:UDP), EC 2.7.4.6
   ATP C10H12N5O13P3 + UDP C9H11N2O12P2 ⇌ ADP C10H12N5O10P2 + UTP C9H11N2O15P3  (cytosol)
   Genes: ABAYE3267

8. CTP synthase  NH3, EC 6.3.4.2
   ATP C10H12N5O13P3 + Ammonium + UTP C9H11N2O15P3 → ADP C10H12N5O10P2 + CTP C9H12N3O14P3 + 2 H+ + Phosphate  (cytosol)
   Genes: pyrG [ABAYE1667]

Subsystem: Pyrimidine metabolism (De novo)